1598.864 (emmamglass/ProbioticsAndWomensHealth): Glyoxylate and dicarboxylate metabolism
Organism: Limosilactobacillus reuteri
5 reactions and 7 genes.
The model file names no subsystems; reactions are grouped by the subsystem or pathway that their identifiers have in BiGG, VMH, KEGG or MetaCyc, so a group may be only a fragment of its pathway.
The model names genes by KEGG entries, such as lre:Lreu_0494. These are probably homologs, not this organism's own genes.

1. Oxalyl-Coa Carboxy-Lyase (Formyl-Coa-Forming), EC 4.1.1.8
   Oxalyl-CoA + H+ => Formyl-CoA + CO2  (cytosol)
   Genes: lre:Lreu_0494

2. Phosphoglycolate Phosphatase, Glyoxysomal, EC 3.1.3.18
   2-Phosphoglycolate + H2O => Glycolate + Phosphate  (cytosol)
   Genes: lwi:UE46_00685

3. (S)-2-Hydroxy-Acid Oxidase, EC 1.1.3.15
   O2 + Glycolate => H2O2 + Glyoxalate  (cytosol)
   Genes: pasa:BAOM_1344 or dao:Desac_0637

4. Formyltetrahydrofolate Hydrolase, EC 3.5.1.10
   H2O + 10-Formyltetrahydrofolate <=> Formate + H+ + Tetrahydrofolate  (cytosol)
   Genes: hae:halTADL_3051

5. Aminomethyltransferase, EC 1.4.4.2, 1.8.1.4, 2.1.2.10
   Glycine + Tetrahydrofolate + NAD <=> NADH + CO2 + NH3 + 5-10-Methylenetetrahydrofolate  (cytosol)
   Genes: lre:Lreu_0634 or lre:Lreu_0475

Genes: lre:Lreu_0494, lre:Lreu_0634, lre:Lreu_0475, lwi:UE46_00685, pasa:BAOM_1344, dao:Desac_0637, hae:halTADL_3051